Pathway: Sulfur metabolism - Streptococcus thermophilus S9
KEGG pathway sths00920
Organism: Streptococcus thermophilus S9 (Prokaryotes > Bacteria > Bacilli > Streptococcus)
Projected from a reference pathway through KEGG orthologs, so not all of it need apply to this organism.
Class: Metabolism > Energy metabolism

Sulfur is an essential element for life and the metabolism of organic sulfur compounds plays an important role in the global sulfur cycle. Sulfur occurs in various oxidation states ranging from +6 in sulfate to -2 in sulfide (H2S). Sulfate reduction can occur in both an energy consuming assimilatory pathway and an energy producing dissimilatory pathway. The assimilatory pathway, which is found in a wide range of organisms, produces reduced sulfur compounds for the biosynthesis of S-containing amino acids and does not lead to direct excretion of sulfide. In the dissimilatory pathway, which is restricted to obligatory anaerobic bacterial and archaeal lineages, sulfate (or sulfur) is the terminal electron acceptor of the respiratory chain producing large quantities of inorganic sulfide. Both pathways start from the activation of sulfate by reaction with ATP to form adenylyl sulfate (APS). In the assimilatory pathway APS is converted to 3'-phosphoadenylyl sulfate (PAPS) and then reduced to sulfite, and sulfite is further reduced to sulfide by the assimilatory sulfite reductase. In the dissimilatory pathway APS is directly reduced to sulfite, and sulfite is further reduced to sulfide by the dissimilatory sulfite reductase. The capacity for oxidation of sulfur is quite widespread among bacteria and archaea, comprising phototrophs and chemolithoautotrophs. The SOX (sulfur-oxidation) system is a well-known sulfur oxidation pathway and is found in both photosynthetic and non-photosynthetic sulfur-oxidizing bacteria. Green sulfur bacteria and purple sulfur bacteria carry out anoxygenic photosynthesis with reduced sulfur compounds such as sulfide and elemental sulfur, as well as thiosulfate (in some species with the SOX system), as the electron donor for photoautotrophic growth. In some chemolithoautotrophic sulfur oxidizers (such as Thiobacillus denitrificans), it has been suggested that dissimilatory sulfur reduction enzymes operate in the reverse direction, forming a sulfur oxidation pathway from sulfite to APS and then to sulfate.

Cysteine biosynthesis, serine => cysteine (module M00021, complete in this genome)
1. L-Serine => O-Acetyl-L-serine. L-Serine + Acetyl-CoA <=> O-Acetyl-L-serine + CoA (R00586, EC 2.3.1.30). Catalysed by serine O-acetyltransferase: AVT04_04435.
2. O-Acetyl-L-serine + Hydrogen sulfide => L-Cysteine. O-Acetyl-L-serine + Hydrogen sulfide <=> L-Cysteine + Acetate (R00897, EC 2.5.1.47). Catalysed by cysteine synthase: AVT04_00825, AVT04_03065.

Further reactions
3'-Phosphoadenylyl sulfate => Adenylyl sulfate. 3'-Phosphoadenylyl sulfate + H2O <=> Adenylyl sulfate + Orthophosphate (R00508, EC 3.1.3.7). Catalysed by bifunctional oligoribonuclease and PAP phosphatase NrnA: AVT04_01205.
O-Succinyl-L-homoserine + Hydrogen sulfide => Succinate + L-Homocysteine. O-Succinyl-L-homoserine + Hydrogen sulfide <=> L-Homocysteine + Succinate (R01288, EC 2.5.1.48). Catalysed by cystathionine gamma-synthase: AVT04_03135.
Thiosulfate => Sulfite. Thiosulfate + Cyanide ion <=> Sulfite + Thiocyanate (R01931, EC 2.8.1.1). Catalysed by thiosulfate sulfurtransferase: AVT04_00560.
L-Homoserine => O-Succinyl-L-homoserine. Succinyl-CoA + L-Homoserine <=> CoA + O-Succinyl-L-homoserine (R01777, EC 2.3.1.46). Catalysed by homoserine O-succinyltransferase/O-acetyltransferase: AVT04_08730.

Modules complete in this genome
Cysteine biosynthesis, serine => cysteine (M00021)
